One subsystem of Weissella_confusa_MAG_01_testmultiplegenomes (TheMEMOLab/SalmonMicrobialGenomeAtlas_SMGA), a genome-scale metabolic model of Weissella confusa: 11 reactions and 11 genes.
The model file names no subsystems; reactions are grouped by the subsystem or pathway that their identifiers have in BiGG, VMH, KEGG or MetaCyc, so a group may be only a fragment of its pathway.

reaction | equation | compartment | EC | gene rule | PMID
ATP D ribose 5 phosphotransferase | ATP + D-Ribose → H+ + ADP + Alpha-D-Ribose 5-phosphate | cytosol | 2.7.1.15 | Weissella_confusa_MAG_01__testmultiplegenomes.RAST.CDS.852 | -
ATP D ribose 5 phosphate diphosphotransferase | ATP + Alpha-D-Ribose 5-phosphate ⇌ H+ + AMP + 5-Phospho-alpha-D-ribose 1-diphosphate | cytosol | 2.7.6.1 | Weissella_confusa_MAG_01__testmultiplegenomes.RAST.CDS.711 | -
D ribose 5 phosphate aldose ketose isomerase | Alpha-D-Ribose 5-phosphate ⇌ D-Ribulose 5-phosphate | cytosol | 5.3.1.6 | Weissella_confusa_MAG_01__testmultiplegenomes.RAST.CDS.853 or Weissella_confusa_MAG_01__testmultiplegenomes.RAST.CDS.8 or Weissella_confusa_MAG_01__testmultiplegenomes.RAST.CDS.1177 | -
D Ribulose 5 phosphate 3 epimerase | D-Ribulose 5-phosphate ⇌ D-Xylulose 5-phosphate | cytosol | 5.1.3.1 | Weissella_confusa_MAG_01__testmultiplegenomes.RAST.CDS.937 | -
D Xylulose 5 phosphate D glyceraldehyde 3 phosphate lyase adding phosphate acetyl phosphate forming | Phosphate + D-Xylulose 5-phosphate → H2O + Acetyl phosphate + Glyceraldehyde 3-phosphate | cytosol | 4.1.2.22, 4.1.2.9 | Weissella_confusa_MAG_01__testmultiplegenomes.RAST.CDS.917 | -
D arabino hex 3 ulose 6 phosphate formaldehyde lyase D ribulose 5 phosphate forming | D-Ribulose 5-phosphate + Formaldehyde ⇌ ab6p3hxl | cytosol | 4.1.2.43 | Weissella_confusa_MAG_01__testmultiplegenomes.RAST.CDS.312 | -
ATP 2 dehydro 3 deoxy D gluconate 6 phosphotransferase | ATP + 2-Dehydro-3-deoxy-D-gluconate → H+ + ADP + 2-Dehydro-3-deoxy-D-gluconate 6-phosphate | cytosol | 2.7.1.178, 2.7.1.45 | Weissella_confusa_MAG_01__testmultiplegenomes.RAST.CDS.311 | -
sedoheptulose 7 phosphate D glyceraldehyde 3 phosphate glyceronetransferase | D-Fructose 6-phosphate + D-Erythrose 4-phosphate → Glyceraldehyde 3-phosphate + Sedoheptulose 7-phosphate | cytosol | 2.2.1.2 | unknown gene | -
6 Phospho D glucono 1 5 lactone lactonohydrolase | H2O + 6-phospho-D-glucono-1,5-lactone → H+ + 6-Phospho-D-gluconate | cytosol | 3.1.1.31 | unknown gene | -
6 phospho D gluconate NADP plus 2 oxidoreductase decarboxylating | NADP+ + 6-Phospho-D-gluconate → CO2 + NADPH + D-Ribulose 5-phosphate | cytosol | 1.1.1.351, 1.1.1.44 | (Weissella_confusa_MAG_01__testmultiplegenomes.RAST.CDS.794 or Weissella_confusa_MAG_01__testmultiplegenomes.RAST.CDS.998) or (Weissella_confusa_MAG_01__testmultiplegenomes.RAST.CDS.998 or Weissella_confusa_MAG_01__testmultiplegenomes.RAST.CDS.794) | -
R02750 | H+ + ADP + 2-Deoxy-D-ribose 5-phosphate ⇌ ATP + Deoxyribose | cytosol | 2.7.1.15 | Weissella_confusa_MAG_01__testmultiplegenomes.RAST.CDS.852 | -

Genes: Weissella_confusa_MAG_01__testmultiplegenomes.RAST.CDS.711, Weissella_confusa_MAG_01__testmultiplegenomes.RAST.CDS.852, Weissella_confusa_MAG_01__testmultiplegenomes.RAST.CDS.853, Weissella_confusa_MAG_01__testmultiplegenomes.RAST.CDS.8, Weissella_confusa_MAG_01__testmultiplegenomes.RAST.CDS.1177, Weissella_confusa_MAG_01__testmultiplegenomes.RAST.CDS.794, Weissella_confusa_MAG_01__testmultiplegenomes.RAST.CDS.998, Weissella_confusa_MAG_01__testmultiplegenomes.RAST.CDS.937, Weissella_confusa_MAG_01__testmultiplegenomes.RAST.CDS.311, Weissella_confusa_MAG_01__testmultiplegenomes.RAST.CDS.917, Weissella_confusa_MAG_01__testmultiplegenomes.RAST.CDS.312

Subsystem: Pentose phosphate pathway